1633135.0 (lanl/friendlyNets): Lysine biosynthesis
Organism: Desulfosporosinus cupriresistens
15 reactions and 13 genes.
The model file names no subsystems; reactions are grouped by the subsystem or pathway that their identifiers have in BiGG, VMH, KEGG or MetaCyc, so a group may be only a fragment of its pathway.

1. N-Succinyl-LL-2,6-diaminoheptanedioate amidohydrolase, EC 3.5.1.18
   N-Succinyl-L-2,6-diaminopimelate + H2O <=> Succinate + LL-2,6-Diaminopimelate  (cytosol)
   Genes: WP_068962522.1

2. LL-2,6-Diaminoheptanedioate 2-epimerase, EC 5.1.1.7
   LL-2,6-Diaminopimelate <=> meso-2,6-Diaminopimelate  (cytosol)
   Genes: WP_068964326.1

3. UDP-N-acetylmuramoyl-L-alanyl-D-glutamate:(L)-meso-2,6-diaminoheptanedioate gamma-ligase (ADP-forming), EC 6.3.2.13
   UDP-N-acetylmuramoyl-L-alanyl-D-glutamate + ATP + meso-2,6-Diaminopimelate => UDP-N-acetylmuramoyl-L-alanyl-D-gamma-glutamyl-meso-2-6-diaminopimelate + ADP + Phosphate + H+  (cytosol)
   Genes: WP_068966364.1

4. UDP-N-acetylmuramoyl-L-alanyl-D-glutamyl-meso-2,6-diaminoheptanedioate:D-alanyl-D-alanine ligase(ADP-forming), EC 6.3.2.10, 6.3.2.15
   ATP + Ala-Ala + UDP-N-acetylmuramoyl-L-alanyl-D-gamma-glutamyl-meso-2-6-diaminopimelate => ADP + Phosphate + H+ + UDP-N-acetylmuramoyl-L-alanyl-D-glutamyl-6-carboxy-L-lysyl-D-alanyl- D-alanine  (cytosol)
   Genes: WP_068966362.1

5. meso-2,6-diaminoheptanedioate carboxy-lyase (L-lysine-forming), EC 4.1.1.20
   H+ + meso-2,6-Diaminopimelate => CO2 + L-Lysine  (cytosol)
   Genes: WP_068966459.1 or WP_068965763.1

6. LL-2,6-diaminoheptanedioate:2-oxoglutarate aminotransferase, EC 2.6.1.83
   2-Oxoglutarate + LL-2,6-Diaminopimelate => tetrahydrodipicolinate + H2O + L-Glutamate + H+  (cytosol)
   Genes: WP_068964325.1 or WP_068964334.1

7. Acetyl-L,L-diaminopimelate aminotransferase, EC 2.6.1.-
   L-2-Acetamido-6-oxopimelate + L-Glutamate => N-acetyl-LL-2,6-diaminopimelate + 2-Oxoglutarate  (cytosol)

8. acetyl-CoA:2-oxoglutarate C-acetyltransferase (thioester-hydrolysing, carboxymethyl forming), EC 2.3.3.14, 4.1.3.21
   H2O + Acetyl-CoA + 2-Oxoglutarate => Homocitrate + CoA + H+  (cytosol)
   Genes: WP_068966500.1 or WP_068966255.1

9. N6-Acetyl-LL-2,6-diaminoheptanedioate amidohydrolase, EC 3.5.1.47
   H2O + N-acetyl-LL-2,6-diaminopimelate => Acetate + LL-2,6-Diaminopimelate  (cytosol)

10. 2,3,4,5-Tetrahydrodipicolinate:NADP+ oxidoreductase, EC 1.3.1.26
   NADP + tetrahydrodipicolinate <=> NADPH + H+ + Dihydrodipicolinate  (cytosol)
   Genes: WP_068966786.1

11. 2,3,4,5-tetrahydrodipicolinate:NADP+ 4-oxidoreductase
   H2O + NADP + tetrahydrodipicolinate <=> NADPH + H+ + (2S,4S)-4-Hydroxy-2,3,4,5-tetrahydrodipicolinate  (cytosol)
   Genes: WP_068966786.1

12. L-aspartate-4-semialdehyde hydro-lyase [adding pyruvate and cyclizing; (2S,4S)-4-hydroxy-2,3,4,5-tetrahydrodipicolinate-forming], EC 4.3.3.7
   Pyruvate + L-Aspartate4-semialdehyde <=> (2S,4S)-4-Hydroxy-2,3,4,5-tetrahydrodipicolinate + H2O + H+  (cytosol)
   Genes: WP_068962411.1 or WP_068966795.1

13. 2,3,4,5-tetrahydrodipicolinate:NAD+ 4-oxidoreductase, EC 1.17.1.8
   H2O + NAD + tetrahydrodipicolinate <=> NADH + H+ + (2S,4S)-4-Hydroxy-2,3,4,5-tetrahydrodipicolinate  (cytosol)
   Genes: WP_068966786.1

14. Acetyl-CoA:L-2,3,4,5-tetrahydrodipicolinate N2-acetyltransferase, EC 2.3.1.89
   H2O + Acetyl-CoA + tetrahydrodipicolinate => CoA + L-2-Acetamido-6-oxopimelate  (cytosol)

15. rxn03012, EC 3.5.99.-
   L-2-Amino-6-oxopimelate => H2O + H+ + tetrahydrodipicolinate  (cytosol)